iCBI665_updated (TrinhLab/ctherm-gem): Cell Envelope Biosynthesis
Organism: an organism or community that the file does not name
46 reactions and 33 genes.
The model file names no subsystems; reactions are grouped by the subsystem or pathway that their identifiers have in BiGG, VMH, KEGG or MetaCyc, so a group may be only a fragment of its pathway.

reaction | equation | compartment | EC | gene rule | PMID
UDP N acetyl D glucosamine 2 epimerase | UDP-N-acetylglucosamine → UDP-N-acetyl-D-mannosamine | unknownCompartment1 | 5.1.3.14 | CLO1313_RS00970_CDS_1 or CLO1313_RS01165_CDS_1 | -
Phosphoenolpyruvate UDP N acetyl D glucosamine 1 carboxyvinyl transferase | Phosphoenolpyruvate + UDP-N-acetylglucosamine → Phosphate + UDP-N-acetylglucosamine enolpyruvate | unknownCompartment1 | 2.5.1.7 | CLO1313_RS01040_CDS_1 or CLO1313_RS15190_CDS_1 or CLO1313_RS06315_CDS_1 | -
UDP N acetylmuramate NADP plus oxidoreductase | H+ + NADPH + UDP-N-acetylglucosamine enolpyruvate ⇌ NADP + UDP-MurNAc | unknownCompartment1 | 1.3.1.98 | CLO1313_RS10735_CDS_1 | -
UDP N acetylmuramate L alanine ligase ADP forming | ATP + L-Alanine + UDP-MurNAc → Phosphate + H+ + ADP + UDP-N-acetylmuramoyl-L-alanine | unknownCompartment1 | 6.3.2.8 | CLO1313_RS01095_CDS_1 | -
UDP N acetylmuramoyl L alanine D glutamate ligaseADP forming | ATP + D-Glutamate + UDP-N-acetylmuramoyl-L-alanine → Phosphate + H+ + ADP + UDP-N-acetylmuramoyl-L-alanyl-D-glutamate | unknownCompartment1 | 6.3.2.9 | CLO1313_RS05955_CDS_1 | -
UDP N acetylmuramoyl L alanyl D glutamate L meso 2 6 diaminoheptanedioate gamma ligase ADP forming | ATP + meso-2,6-Diaminopimelate + UDP-N-acetylmuramoyl-L-alanyl-D-glutamate → Phosphate + H+ + ADP + UDP-N-acetylmuramoyl-L-alanyl-D-gamma-glutamyl-meso-2-6-diaminopimelate | unknownCompartment1 | 6.3.2.13 | CLO1313_RS06290_CDS_1 | -
UDP N acetylmuramoyl L alanyl D glutamyl meso 2 6 diaminoheptanedioate D alanyl D alanine ligaseADP forming | ATP + Ala-Ala + UDP-N-acetylmuramoyl-L-alanyl-D-gamma-glutamyl-meso-2-6-diaminopimelate → Phosphate + H+ + ADP + UDP-N-acetylmuramoyl-L-alanyl-D-glutamyl-6-carboxy-L-lysyl-D-alanyl- D-alanine | unknownCompartment1 | 6.3.2.10 | CLO1313_RS06295_CDS_1 | -
L glutamine D fructose 6 phosphate isomerase deaminating | L-Glutamine + D-fructose-6-phosphate → L-Glutamate + D-Glucosamine phosphate | unknownCompartment1 | 2.6.1.16 | CLO1313_RS05580_CDS_1 | -
glutamate racemase | L-Glutamate ⇌ D-Glutamate | unknownCompartment1 | 5.1.1.3 | CLO1313_RS13245_CDS_1 | -
D Glucosamine 1 phosphate 1 6 phosphomutase | D-Glucosamine1-phosphate ⇌ D-Glucosamine phosphate | unknownCompartment1 | 5.4.2.10 | CLO1313_RS05575_CDS_1 | -
CTP alpha D glucose 1 phosphate cytidylyltransferase | Glucose-1-phosphate + CTP → PPi + CDP-glucose | unknownCompartment1 | 2.7.7.33 | CLO1313_RS00770_CDS_1 | -
CDPglucose 4 6 hydro lyase | CDP-glucose → H2O + CDP-4-dehydro-6-deoxy-D-glucose | unknownCompartment1 | 4.2.1.45 | CLO1313_RS00765_CDS_1 | -
CDP 4 dehydro 3 6 dideoxy D glucose NAD plus 3 oxydoreductase | H+ + NADH + CDP-4-dehydro-6-deoxy-D-glucose ⇌ H2O + NAD + CDP-4-dehydro-3,6-dideoxy-D-glucose | unknownCompartment1 | - | CLO1313_RS00755_CDS_1 | -
D alanine D alanine ligase ADP forming | ATP + 2 D-Alanine → Phosphate + H+ + ADP + Ala-Ala | unknownCompartment1 | 6.3.2.4 | CLO1313_RS13250_CDS_1 | -
Butyryl acyl carrier protein malonyl CoA C acyltransferasedecarboxylating oxoacyl and enoyl reducing | NAD + Butyryl-ACP ⇌ NADH + But-2-enoyl-[acyl-carrier protein] | unknownCompartment1 | 2.3.1.- | CLO1313_RS03725_CDS_1 | -
3R 3 Hydroxybutanoyl acyl carrier protein NADP plus oxidoreductase | NADP + (R)-3-Hydroxybutanoyl-[acyl-carrier protein] ⇌ 2 H+ + NADPH + Acetoacetyl-ACP | unknownCompartment1 | 1.1.1.100 | CLO1313_RS06515_CDS_1 or CLO1313_RS11540_CDS_1 | -
3R 3 Hydroxydecanoyl acyl carrier protein NADP plus oxidoreductase | NADP + (R)-3-Hydroxydecanoyl-[acyl-carrier protein] ⇌ H+ + NADPH + 3-oxodecanoyl-acp | unknownCompartment1 | 1.1.1.100, 2.3.1.-, 2.3.1.85 | CLO1313_RS06515_CDS_1 or CLO1313_RS11540_CDS_1 | -
3R 3 Hydroxybutanoyl acyl carrier protein hydro lyase | (R)-3-Hydroxydecanoyl-[acyl-carrier protein] ⇌ H2O + (2E)-Decenoyl-[acp] | unknownCompartment1 | 2.3.1.-, 2.3.1.85, 2.3.1.86 | CLO1313_RS01090_CDS_1 | -
Decanoyl acyl carrier protein malonyl CoA C acyltransferasedecarboxylating oxoacyl and enoyl reducing | NAD + Decanoyl-ACP ⇌ H+ + NADH + (2E)-Decenoyl-[acp] | unknownCompartment1 | 2.3.1.- | CLO1313_RS03725_CDS_1 | -
3R 3 Hydroxyoctanoyl acyl carrier protein NADP plus oxidoreductase | NADP + (R)-3-Hydroxyoctanoyl-[acyl-carrier protein] ⇌ H+ + NADPH + 3-oxooctanoyl-acp | unknownCompartment1 | 1.1.1.100, 2.3.1.-, 2.3.1.85 | CLO1313_RS06515_CDS_1 or CLO1313_RS11540_CDS_1 | -
3R 3 Hydroxybutanoyl acyl carrier protein hydro lyase | (R)-3-Hydroxyoctanoyl-[acyl-carrier protein] ⇌ H2O + (2E)-Octenoyl-[acp] | unknownCompartment1 | 2.3.1.-, 2.3.1.85, 2.3.1.86 | CLO1313_RS01090_CDS_1 | -
Octanoyl acyl carrier protein malonyl CoA C acyltransferasedecarboxylating oxoacyl and enoyl reducing | NAD + Octanoyl-ACP ⇌ H+ + NADH + (2E)-Octenoyl-[acp] | unknownCompartment1 | 2.3.1.- | CLO1313_RS03725_CDS_1 | -
3R 3 Hydroxypalmitoyl acyl carrier protein NADP plus oxidoreductase | NADP + R-3-hydroxypalmitoyl-acyl-carrierprotein- ⇌ 2 H+ + NADPH + 3-oxohexadecanoyl-acp | unknownCompartment1 | 1.1.1.100, 2.3.1.-, 2.3.1.85 | CLO1313_RS06515_CDS_1 or CLO1313_RS11540_CDS_1 | -
3R 3 Hydroxypalmitoyl acyl carrier protein hydro lyase | R-3-hydroxypalmitoyl-acyl-carrierprotein- ⇌ H2O + H+ + (2E)-Hexadecenoyl-[acp] | unknownCompartment1 | 2.3.1.-, 2.3.1.85, 2.3.1.86 | CLO1313_RS01090_CDS_1 | -
3R 3 Hydroxytetradecanoyl acyl carrier protein NADP plus oxidoreductase | NADP + HMA ⇌ 2 H+ + NADPH + 3-oxotetradecanoyl-acp | unknownCompartment1 | 1.1.1.100, 2.3.1.-, 2.3.1.85 | CLO1313_RS06515_CDS_1 or CLO1313_RS11540_CDS_1 | -
3R 3 Hydroxypalmitoyl acyl carrier protein hydro lyase | HMA ⇌ H2O + H+ + (2E)-Tetradecenoyl-[acp] | unknownCompartment1 | 2.3.1.-, 2.3.1.85, 2.3.1.86 | CLO1313_RS01090_CDS_1 | -
Tetradecanoyl acyl carrier protein malonyl CoA C acyltransferasedecarboxylating oxoacyl and enoyl reducing | NAD + Myristoyl-ACP ⇌ H+ + NADH + (2E)-Tetradecenoyl-[acp] | unknownCompartment1 | 2.3.1.- | CLO1313_RS03725_CDS_1 | -
Dodecanoyl acyl carrier protein malonyl CoA C acyltransferasedecarboxylating oxoacyl and enoyl reducing | NAD + Dodecanoyl-ACP ⇌ H+ + NADH + (2E)-Dodecenoyl-[acp] | unknownCompartment1 | 2.3.1.- | CLO1313_RS03725_CDS_1 | -
3R 3 Hydroxybutanoyl acyl carrier protein hydro lyase | D-3-Hydroxydodecanoyl-[acp] ⇌ H2O + (2E)-Dodecenoyl-[acp] | unknownCompartment1 | 2.3.1.-, 2.3.1.85, 2.3.1.86 | CLO1313_RS01090_CDS_1 | -
dodecanoyl acyl carrier protein malonyl acyl carrier protein C acyltransferase decarboxylating | Malonyl-acyl-carrierprotein- + Dodecanoyl-ACP → CO2 + ACP + 3-oxotetradecanoyl-acp | unknownCompartment1 | 2.3.1.86 | CLO1313_RS06525_CDS_1 or CLO1313_RS10625_CDS_1 or CLO1313_RS06505_CDS_1 or CLO1313_RS10640_CDS_1 or CLO1313_RS10650_CDS_1 | -
butyryl acyl carrier protein malonyl acyl carrier protein C acyltransferase decarboxylating | Malonyl-acyl-carrierprotein- + Butyryl-ACP → CO2 + ACP + 3-Oxohexanoyl-[acp] | unknownCompartment1 | 2.3.1.86 | CLO1313_RS06525_CDS_1 | -
3R 3 Hydroxyhexanoyl acyl carrier protein NADP plus oxidoreductase | NADP + D-3-Hydroxyhexanoyl-[acp] ⇌ H+ + NADPH + 3-Oxohexanoyl-[acp] | unknownCompartment1 | 1.1.1.100, 2.3.1.-, 2.3.1.85 | CLO1313_RS06515_CDS_1 or CLO1313_RS11540_CDS_1 | -
3R 3 Hydroxybutanoyl acyl carrier protein hydro lyase | H+ + D-3-Hydroxyhexanoyl-[acp] ⇌ H2O + (2E)-Hexenoyl-[acp] | unknownCompartment1 | 2.3.1.-, 2.3.1.85, 2.3.1.86 | CLO1313_RS01090_CDS_1 | -
Hexanoyl acyl carrier protein malonyl CoA C acyltransferasedecarboxylating oxoacyl and enoyl reducing | NAD + Hexanoyl-ACP ⇌ NADH + (2E)-Hexenoyl-[acp] | unknownCompartment1 | 2.3.1.- | CLO1313_RS03725_CDS_1 | -
hexanoyl acyl carrier protein malonyl acyl carrier protein C acyltransferase decarboxylating | Malonyl-acyl-carrierprotein- + Hexanoyl-ACP → CO2 + ACP + 3-oxooctanoyl-acp | unknownCompartment1 | 2.3.1.86 | CLO1313_RS06525_CDS_1 or CLO1313_RS10625_CDS_1 or CLO1313_RS06505_CDS_1 or CLO1313_RS10640_CDS_1 or CLO1313_RS10650_CDS_1 | -
Octanoyl acyl carrier protein malonyl acyl carrier protein C acyltransferase decarboxylating | Malonyl-acyl-carrierprotein- + Octanoyl-ACP → CO2 + ACP + 3-oxodecanoyl-acp | unknownCompartment1 | 2.3.1.86 | CLO1313_RS06525_CDS_1 or CLO1313_RS10625_CDS_1 or CLO1313_RS06505_CDS_1 or CLO1313_RS10640_CDS_1 or CLO1313_RS10650_CDS_1 | -
Decanoyl acyl carrier protein malonyl acyl carrier protein C acyltransferase decarboxylating | Malonyl-acyl-carrierprotein- + Decanoyl-ACP → CO2 + ACP + 3-oxododecanoyl-acp | unknownCompartment1 | 2.3.1.86 | CLO1313_RS06525_CDS_1 or CLO1313_RS10625_CDS_1 or CLO1313_RS06505_CDS_1 or CLO1313_RS10640_CDS_1 or CLO1313_RS10650_CDS_1 | -
3R 3 Hydroxydodecanoyl acyl carrier protein NADP plus oxidoreductase | NADP + D-3-Hydroxydodecanoyl-[acp] ⇌ H+ + NADPH + 3-oxododecanoyl-acp | unknownCompartment1 | 1.1.1.100, 2.3.1.-, 2.3.1.85 | CLO1313_RS06515_CDS_1 or CLO1313_RS11540_CDS_1 | -
Tetradecanoyl acyl carrier protein malonyl acyl carrier protein C acyltransferase decarboxylating | Malonyl-acyl-carrierprotein- + Myristoyl-ACP → CO2 + ACP + 3-oxohexadecanoyl-acp | unknownCompartment1 | 2.3.1.86 | CLO1313_RS06525_CDS_1 or CLO1313_RS10625_CDS_1 or CLO1313_RS06505_CDS_1 or CLO1313_RS10640_CDS_1 or CLO1313_RS10650_CDS_1 | -
UDP N acetyl D glucosamine undecaprenyl diphospho N acetylmuramoyl L alanyl gamma D glutamyl meso 2 6 diaminopimeloyl D alanyl D alanine 4 beta N acetylglucosaminlytransferase | UDP-N-acetylglucosamine + Undecaprenyl-diphospho-N-acetylmuramoyl-L-alanyl-D-glutamyl-meso-2-6-diaminopimeloyl-D-alanyl-D-alanine → UDP + Undecaprenyl-diphospho-N-acetylmuramoyl--N-acetylglucosamine-L-ala-D-glu-meso-2-6-diaminopimeloyl-D-ala-D-ala | unknownCompartment1 | 2.4.1.227 | CLO1313_RS06310_CDS_1 | -
Acetyl CoA D glucosamine 1 phosphate N acetyltransferase | Acetyl-CoA + D-Glucosamine1-phosphate → H+ + CoA + N-Acetyl-D-glucosamine1-phosphate | unknownCompartment1 | 2.3.1.157, 2.3.1.4 | CLO1313_RS01110_CDS_1 | -
dTDPglucose 4 6 hydro lyase | dTDPglucose → H2O + dTDP-4-oxo-6-deoxy-D-glucose | unknownCompartment1 | 4.2.1.46 | CLO1313_RS05725_CDS_1 or CLO1313_RS14705_CDS_1 | -
dTDP 4 dehydro 6 deoxy D glucose 3 5 epimerase | dTDP-4-oxo-6-deoxy-D-glucose → dTDP-4-oxo-L-rhamnose | unknownCompartment1 | 5.1.3.13 | CLO1313_RS04545_CDS_1 or CLO1313_RS00760_CDS_1 | -
3 hydroxyacyl acyl carrier protein dehydratase n C18 0 | R-3-Hydroxyoctadecanoyl-acyl-carrierprotein- ⇌ H2O + trans-octadec-2-enoyl-[acyl-carrier protein] | unknownCompartment1 | 2.3.1.-, 4.2.1.-, 4.2.1.61 | CLO1313_RS01090_CDS_1 | -
UDP glucose NAD plus 6 oxidoreductase | H2O + 2 NAD + UDP-glucose → 3 H+ + 2 NADH + UDPglucuronate | unknownCompartment1 | 1.1.1.22 | CLO1313_RS04615_CDS_1 | -
GDP mannose 4 6 hydro lyase GDP 4 dehydro 6 deoxy D mannose forming | GDP-mannose ⇌ H2O + GDP-4-dehydro-D-rhamnose | unknownCompartment1 | 4.2.1.47 | unknown gene | -

Genes: CLO1313_RS00970_CDS_1, CLO1313_RS01165_CDS_1, CLO1313_RS01040_CDS_1, CLO1313_RS15190_CDS_1, CLO1313_RS06315_CDS_1, CLO1313_RS05580_CDS_1, CLO1313_RS00770_CDS_1, CLO1313_RS13250_CDS_1, CLO1313_RS05575_CDS_1, CLO1313_RS00765_CDS_1, CLO1313_RS05955_CDS_1, CLO1313_RS06290_CDS_1, CLO1313_RS10735_CDS_1, CLO1313_RS01095_CDS_1, CLO1313_RS00755_CDS_1, CLO1313_RS03725_CDS_1, CLO1313_RS06515_CDS_1, CLO1313_RS11540_CDS_1, CLO1313_RS01090_CDS_1, CLO1313_RS06295_CDS_1, CLO1313_RS06525_CDS_1, CLO1313_RS10625_CDS_1, CLO1313_RS06505_CDS_1, CLO1313_RS10640_CDS_1, CLO1313_RS10650_CDS_1, CLO1313_RS06310_CDS_1, CLO1313_RS01110_CDS_1, CLO1313_RS05725_CDS_1, CLO1313_RS14705_CDS_1, CLO1313_RS04545_CDS_1, CLO1313_RS00760_CDS_1, CLO1313_RS13245_CDS_1, CLO1313_RS04615_CDS_1